Leaf129 (apachecolab/GEM-Generation-Pipeline): NAD metabolism
Organism: an organism or community that the file does not name
16 reactions and 15 genes.

- L-Aspartate + Fumarate → H+ + Iminoaspartate + Succinate in the cytosol. L-aspartate oxidase (EC 1.5.99), encoded by WP_056845135.1. Rhea 30043, 30044; MetaNetX MNXR96093.
- Dihydroxyacetone phosphate + Iminoaspartate → 2 H_2O + Phosphate + Quinolinate in the cytosol. Quinolinate synthase (EC 2.5.1.72), encoded by WP_056843354.1. Rhea 25888, 25889; KEGG R04292; MetaNetX MNXR103400.
- L-Aspartate + H_2O + O_2 → Hydrogen peroxide + Ammonium + Oxaloacetate in the cytosol. L-aspartate oxidase (EC 1.4.3.16, 1.4.3.2), encoded by WP_056844137.1 or WP_056845135.1. Rhea 19025, 19026; KEGG R00357; MetaNetX MNXR154806.
- H_2O + NAD+ → ADPribose + H+ + Nicotinamide in the cytosol. NAD nucleosidase (EC 3.2.2.5, 3.2.2.6, 3.5.1.-), no gene assigned. Rhea 16301, 16302; KEGG R00102; MetaNetX MNXR145761.
- H_2O + Nicotinamide → Nicotinate + Ammonium in the cytosol. Nicotinamidase (EC 3.5.1.19), encoded by WP_056845213.1. Rhea 14545, 14546; KEGG R01268; MetaNetX MNXR101977.
- ATP + H_2O + Nicotinate + 5-Phospho-alpha-D-ribose 1-diphosphate → ADP + Nicotinate D-ribonucleotide + Phosphate + Diphosphate in the cytosol. Nicotinic acid mononucleotide pyrophosphorylase (EC 6.3.4.21), encoded by WP_056844362.1. Rhea 36163, 36164; KEGG R01724; MetaNetX MNXR188489.
- ATP + H+ + Nicotinate D-ribonucleotide ⇌ Deamino-NAD+ + Diphosphate in the cytosol. Nicotinate-nucleotide adenylyltransferase (EC 2.7.7.1, 2.7.7.18), encoded by WP_056843996.1. Rhea 22860, 22861; KEGG R03005; MetaNetX MNXR188513.
- ATP + Deamino-NAD+ + Ammonium → AMP + H+ + NAD+ + Diphosphate in the cytosol. NAD synthase (nh3) (EC 6.3.1.5, 6.3.5.1), encoded by WP_056843682.1 or WP_056845141.1. Rhea 21188, 21189; KEGG R00189; MetaNetX MNXR188487.
- ATP + Deamino-NAD+ + L-Glutamine + H_2O → AMP + L-Glutamate + H+ + NAD+ + Diphosphate in the cytosol. Nicotinate-mononucleotide adenylyltransferase (EC 6.3.5.1), encoded by WP_056843682.1. Rhea 24384, 24385; KEGG R00257; MetaNetX MNXR190938.
- H_2O + NMN → Ammonium + Nicotinate D-ribonucleotide in the cytosol. Nicotinamide-nucleotide amidase (EC 3.5.1.42), encoded by WP_056843839.1. Rhea 12400, 12401; KEGG R02322; MetaNetX MNXR101969.
- 2 H+ + 5-Phospho-alpha-D-ribose 1-diphosphate + Quinolinate → CO_2 + Nicotinate D-ribonucleotide + Diphosphate in the cytosol. Nicotinate-nucleotide diphosphorylase (carboxylating) (EC 2.4.2.19), encoded by WP_049861167.1. Rhea 12733, 12734; KEGG R03348; MetaNetX MNXR188515.
- L-Aspartate + O_2 → Hydrogen peroxide + H+ + Iminoaspartate in the cytosol. L-aspartate oxidase (EC 1.4.3.16), encoded by WP_056845135.1. Rhea 25876, 25877; KEGG R00481; MetaNetX MNXR96094.
- ATP + NAD+ → ADP + H+ + NADP+ in the cytosol. NAD kinase (EC 2.7.1.23), encoded by WP_043187749.1. Rhea 18629, 18630; KEGG R00104; MetaNetX MNXR101882.
- ATP + N Ribosylnicotinamide → ADP + H+ + NMN in the cytosol. Ribosylnicotinamide kinase (EC 2.7.1.22), encoded by WP_056842695.1. Rhea 14017, 14018; KEGG R02324; MetaNetX MNXR188814.
- ATP + H+ + NMN → NAD+ + Diphosphate in the cytosol. Nicotinamide-nucleotide adenylyltransferase (EC 2.7.7.1, 2.7.7.18), encoded by WP_056842695.1 or WP_056843996.1. Rhea 21360, 21361; KEGG R00137; MetaNetX MNXR95841.
- 2 H+ [periplasm] + NADH [cytosol] + NADP+ [cytosol] → 2 H+ [cytosol] + NAD+ [cytosol] + NADPH [cytosol]. NAD(P) transhydrogenase (periplasm) (EC 1.6.1.1), encoded by WP_049859964.1 or (WP_049860539.1 and WP_056844905.1). MetaNetX MNXR104805.

Genes: WP_056844137.1, WP_056845135.1, WP_043187749.1, WP_056843682.1, WP_056845141.1, WP_056844362.1, WP_056842695.1, WP_056843996.1, WP_056843839.1, WP_056845213.1, WP_049861167.1, WP_056843354.1, WP_049859964.1, WP_049860539.1, WP_056844905.1